One subsystem of Model Exported from COBRA Toolbox (segrelab/Prochlorococcus_Model), a genome-scale metabolic model of Prochlorococcus marinus subsp. pastoris str. CCMP1986: 3 reactions and 3 genes.

reaction | equation | compartment | EC | gene rule | PMID
glutamate racemase | L-Glutamate => D-Glutamate | cytoplasm | - | COBRAProtein243 [PMM0617] | -
UDP-N-acetylmuramoyl-L-alanine:D-glutamate ligase(ADP-forming) | ATP + D-Glutamate + UDP-N-acetylmuramoyl-L-alanine => ADP + Orthophosphate + UDP-N-acetylmuramoyl-L-alanyl-D-glutamate | cytoplasm | - | COBRAProtein462 [PMM1364] | -
UDP-N-acetylmuramate:L-alanine ligase | ATP + L-Alanine + UDP-N-acetylmuramate => ADP + Orthophosphate + UDP-N-acetylmuramoyl-L-alanine | cytoplasm | - | COBRAProtein6 [PMM0022] | -

Genes: COBRAProtein243, COBRAProtein462, COBRAProtein6

Subsystem: D-Glutamine and D-glutamate metabolism